Prevotella_sp._TF2-5_[PrespTF25_FD]-draft (thh32/MiMiC2): NADH to cytochrome bd oxidase electron transfer I
Organism: Prevotella sp.
13 reactions and 6 genes.

- H+ + NADH + Menaquinone 7 => NAD + mql7 in the cytosol. quinone reductase (EC 7.1.1.2, 1.6.5.3), encoded by scaffold00002_172966_174930 and scaffold00002_175017_176477 and scaffold00002_176768_177910 and scaffold00002_168104_168571 and scaffold00002_169054_170406.
- H+ + NADH + Q => NAD + QH2 in the cytosol. NADH:ubiquinone oxidoreductase (EC 7.1.1.2, 1.6.5.3), encoded by scaffold00002_172966_174930 and scaffold00002_175017_176477 and scaffold00002_176768_177910 and scaffold00002_168104_168571 and scaffold00002_169054_170406 and scaffold00002_170505_171527.
- 5 H+ [cytosol] + NADH [cytosol] + Ubiquinone-8 [cytosol] <=> NAD [cytosol] + 4 H+ [extracellular space] + Ubiquinol-8 [cytosol]. NADH dehydrogenase (ubiquinone-8 & 3 protons) (periplasm) (EC 7.1.1.2, 1.6.5.3), encoded by scaffold00002_172966_174930 and scaffold00002_175017_176477 and scaffold00002_176768_177910 and scaffold00002_168104_168571 and scaffold00002_169054_170406.
- H+ + NADH + Ubiquinone-8 => NAD + Ubiquinol-8 in the cytosol. dihydronicotinamide adenine dinucleotide-coenzyme Q reductase (EC 7.1.1.2, 1.6.5.3), encoded by scaffold00002_172966_174930 and scaffold00002_175017_176477 and scaffold00002_176768_177910 and scaffold00002_168104_168571 and scaffold00002_169054_170406.
- H+ + NADH + Ubiquinone-6 => NAD + Ubiquinol-6 in the cytosol. Complex I dehydrogenase (EC 7.1.1.2, 1.6.5.3), encoded by scaffold00002_172966_174930 and scaffold00002_175017_176477 and scaffold00002_176768_177910 and scaffold00002_168104_168571 and scaffold00002_169054_170406.
- 5 H+ [cytosol] + NADH [cytosol] + Menaquinone 7 [cytosol] => NAD [cytosol] + 4 H+ [extracellular space] + mql7 [cytosol]. NADH dehydrogenase (menaquinone-7 & 4 protons) (EC 7.1.1.2, 1.6.5.3), encoded by scaffold00002_172966_174930 and scaffold00002_175017_176477 and scaffold00002_176768_177910 and scaffold00002_168104_168571 and scaffold00002_169054_170406.
- 5 H+ [cytosol] + NADH [cytosol] + methylmenaquinone 7 [cytosol] <=> NAD [cytosol] + 4 H+ [extracellular space] + methymenaquinol 7 [cytosol]. NADH dehydrogenase (methylmenaquinone-7 & 4 protons) (EC 7.1.1.2, 1.6.5.3), encoded by scaffold00002_172966_174930 and scaffold00002_175017_176477 and scaffold00002_176768_177910 and scaffold00002_168104_168571 and scaffold00002_169054_170406.
- H+ + NADH + Menaquinone 8 => NAD + Menaquinol 8 in the cytosol. NADH dehydrogenase (menaquinone-8 & 0 protons) (EC 7.1.1.2, 1.6.5.3), encoded by scaffold00002_172966_174930 and scaffold00002_175017_176477 and scaffold00002_176768_177910 and scaffold00002_168104_168571 and scaffold00002_169054_170406.
- NAD [cytosol] + 3 H+ [extracellular space] + Menaquinol 8 [cytosol] => 4 H+ [cytosol] + NADH [cytosol] + Menaquinone 8 [cytosol]. NADH dehydrogenase (menaquinone-8 & 3 protons) (periplasm) (EC 7.1.1.2, 1.6.5.3), encoded by scaffold00002_172966_174930 and scaffold00002_175017_176477 and scaffold00002_176768_177910 and scaffold00002_168104_168571 and scaffold00002_169054_170406.
- 3 H+ [cytosol] + NADH [cytosol] + Menaquinone 8 [cytosol] => NAD [cytosol] + 2 H+ [extracellular space] + Menaquinol 8 [cytosol]. NADH dehydrogenase (menaquinone-8 & 2 protons) (EC 7.1.1.2, 1.6.5.3), encoded by scaffold00002_172966_174930 and scaffold00002_175017_176477 and scaffold00002_176768_177910 and scaffold00002_168104_168571 and scaffold00002_169054_170406.
- NAD [cytosol] + 3 H+ [extracellular space] + 2-Demethylmenaquinol 8 [cytosol] => 4 H+ [cytosol] + NADH [cytosol] + 2-Demethylmenaquinone 8 [cytosol]. NADH dehydrogenase (demethylmenaquinone-8 & 3 protons) (periplasm) (EC 7.1.1.2, 1.6.5.3), encoded by scaffold00002_172966_174930 and scaffold00002_175017_176477 and scaffold00002_176768_177910 and scaffold00002_168104_168571 and scaffold00002_169054_170406.
- H+ + NADH + 2-Demethylmenaquinone 8 => NAD + 2-Demethylmenaquinol 8 in the cytosol. quinone reductase (EC 7.1.1.2, 1.6.5.3), encoded by scaffold00002_172966_174930 and scaffold00002_175017_176477 and scaffold00002_176768_177910 and scaffold00002_168104_168571 and scaffold00002_169054_170406.
- 3.8 H+ [cytosol] + NADH [cytosol] + 2-Demethylmenaquinone 8 [cytosol] => NAD [cytosol] + 2.8 H+ [extracellular space] + 2-Demethylmenaquinol 8 [cytosol]. NADH dehydrogenase (demethylmenaquinone-8 & 2.8 protons) (EC 7.1.1.2, 1.6.5.3), encoded by scaffold00002_172966_174930 and scaffold00002_175017_176477 and scaffold00002_176768_177910 and scaffold00002_168104_168571 and scaffold00002_169054_170406.

Genes: scaffold00002_172966_174930, scaffold00002_175017_176477, scaffold00002_176768_177910, scaffold00002_168104_168571, scaffold00002_169054_170406, scaffold00002_170505_171527